# Cardiolipin Biosynthesis CL(i-16:0/17:0/18:2(9Z,11Z)/24:0) (PW323592)

Organism: Mus musculus
Category: Metabolic
Propagated by homology from PW239590

## Reactions among these elements
1. Dihydroxyacetone phosphate + NADH => Glycerol 3-phosphate + NAD; catalyst: Glycerol-3-phosphate dehydrogenase [NAD(+)], cytoplasmic (Gpd1)

## Proteins
Glycerol-3-phosphate dehydrogenase [NAD(+)], cytoplasmic (Gpd1, P13707); Glycerol-3-phosphate dehydrogenase [NAD(+)], cytoplasmic (Gpd1, Q5DTS5); 1-Acyl-sn-glycerol-3-phosphate acyltransferase epsilon (Agpat5, Q9D1E8); 1-acyl-sn-glycerol-3-phosphate acyltransferase epsilon (Agpat5, Q8CGN6); Phosphatidate cytidylyltransferase 2 (Cds2, Q99L43); Phosphatidate cytidylyltransferase 2 (Cds2, Q6NSU1); CDP-diacylglycerol--glycerol-3-phosphate 3-phosphatidyltransferase, mitochondrial (Pgs1, Q8BHF7); CDP-diacylglycerol--glycerol-3-phosphate 3-phosphatidyltransferase, mitochondrial (Pgs1, Q8R4R7); Phosphatidylglycerophosphatase and protein-tyrosine phosphatase 1 (Ptpmt1, Q66GT5); Phosphatidylglycerophosphatase and protein-tyrosine phosphatase 1 (Ptpmt1, Q9D622); Glycerol-3-phosphate acyltransferase; Cardiolipin synthase

## Genes in the diagram
Gpam, Crls1

## Metabolites
Coenzyme A; Cytidine monophosphate; Cytidine triphosphate; Dihydroxyacetone phosphate; Glycerol 3-phosphate; Heptadecanoyl-CoA; Hydrogen Ion; Isohexadecanoyl-CoA; NAD; NADH; PG(16:0/16:0); Phosphate; Pyrophosphate; Water

## Summary
Cardiolipin (CL) is an important component of the inner mitochondrial membrane where it constitutes about 20% of the total lipid composition. It is essential for the optimal function of numerous enzymes that are involved in mitochondrial energy metabolism (Wikipedia). Cardiolipin biosynthesis occurs mainly in the mitochondria, but there also exists an alternative synthesis route for CDP-diacylglycerol that takes place in the endoplasmic reticulum. This second route may supplement this pathway. All membrane-localized enzymes are coloured dark green in the image. First, dihydroxyacetone phosphate (or glycerone phosphate) from glycolysis is used by the cytosolic enzyme glycerol-3-phosphate dehydrogenase [NAD(+)] to synthesize sn-glycerol 3-phosphate. Second, the mitochondrial outer membrane enzyme glycerol-3-phosphate acyltransferase esterifies an acyl-group to the sn-1 position of sn-glycerol 3-phosphate to form 1-acyl-sn-glycerol 3-phosphate (lysophosphatidic acid or LPA). Third, the enzyme 1-acyl-sn-glycerol-3-phosphate acyltransferase converts LPA into phosphatidic acid (PA or 1,2-diacyl-sn-glycerol 3-phosphate) by esterifying an acyl-group to the sn-2 position of the glycerol backbone. PA is then transferred to the inner mitochondrial membrane to continue cardiolipin synthesis. Fourth, magnesium-dependent phosphatidate cytidylyltransferase catalyzes the conversion of PA into CDP-diacylglycerol. Fifth, CDP-diacylglycerol--glycerol-3-phosphate 3-phosphatidyltransferase synthesizes phosphatidylglycerophosphate (PGP). Sixth, phosphatidylglycerophosphatase and protein-tyrosine phosphatase dephosphorylates PGP to form phosphatidylglycerol (PG). Last, cardiolipin synthase catalyzes the synthesis of cardiolipin by transferring a phosphatidyl group from a second CDP-diacylglycerol to PG. It requires a divalent metal cation cofactor.